Caccovivens_sp944383685_corn_gapFilled_adapted (ParkinsonLab/Chicken_microbiome): Reactions with no subsystem (part 1 of 2)
Organism: an organism or community that the file does not name
315 reactions and 7 genes.

reaction | equation | compartment | EC | gene rule | PMID
rxn05555_c0: iron (II) transport via ABC system | H2O [cytosol] + ATP [cytosol] + Fe2+ [extracellular space] => ADP [cytosol] + Phosphate [cytosol] + H+ [cytosol] + Fe2+ [cytosol] | several | - | k141_157_2040_145 | -
bio1: Bacterial Gram-positive biomass reaction | 36.5026 H2O + 41.3099 ATP + 0.131709 L-Methionine + 0.00516549 S-Adenosyl-L-methionine + 0.00516549 NAD + 0.00516549 CoA + 0.00516549 NADP + 0.31049 L-Alanine + 0.475007 Glycine + 0.0652348 GTP + 0.0401911 CTP + 0.0434226 UTP + 0.302882 L-Glutamine + 0.302882 L-Glutamate + 0.0142772 dATP + 0.21682 L-Threonine + 0.02779 dGTP + 0.375631 L-Lysine + 0.00516549 TPP + 0.00729432 Mn2+ + 0.00729432 Zn2+ + 0.00729432 Co2+ + 0.00729432 fe3 + 0.00516549 ACP + 0.00729432 Ca2+ + 0.00729432 Cu2+ + 0.00729432 Fe2+ + 0.128856 L-Tyrosine + 0.224428 L-Arginine + 0.172125 L-Aspartate + 0.172125 L-Asparagine + 0.0660921 L-Cysteine + 0.0950965 L-Histidine + 0.313819 L-Isoleucine + 0.403209 L-Leucine + 0.204458 L-Phenylalanine + 0.186865 L-Proline + 0.25153 L-Serine + 0.0632392 L-Tryptophan + 0.357087 L-Valine + 0.00729432 K+ + 0.00729432 Mg + 0.02779 dCTP + 0.0142772 TTP + 0.00729432 Sulfate + 0.00729432 Cl- + 0.00516549 GSH + 0.00516549 FAD + 0.00516549 10-Formyltetrahydrofolate + 0.00516549 Putrescine + 0.00516549 Spermidine + 0.00516549 5-Methyltetrahydrofolate + 0.00516549 Pyridoxal phosphate + 0.00516549 Tetrahydrofolate + 0.00516549 Riboflavin + 0.00516549 Heme + 0.00516549 Calomide + 0.00516549 Siroheme + 0.00868944 Phosphatidylglycerol dioctadecanoyl + 0.00868944 Stearoylcardiolipin (B. subtilis) + 0.00868944 Diisoheptadecanoylphosphatidylglycerol + 0.00868944 Isoheptadecanoylcardiolipin (B. subtilis) + 0.00868944 Dianteisoheptadecanoylphosphatidylglycerol + 0.00868944 Anteisoheptadecanoylcardiolipin (B. subtilis) + 0.00868944 phosphatidylethanolamine dioctadecanoyl + 0.00868944 Dianteisoheptadecanoylphosphatidylethanolamine + 0.00868944 Diisoheptadecanoylphosphatidylethanolamine + 0.00189231 Bactoprenyl diphosphate + 0.00189231 tcam + 0.00189231 Peptidoglycan polymer (n subunits) + 0.00189231 glycerol teichoic acid (n=45), linked, unsubstituted + 0.00189231 glycerol teichoic acid (n=45), linked, D-ala substituted + 0.00189231 glycerol teichoic acid (n=45), linked, glucose substituted + 0.00189231 Stearoyllipoteichoic acid (n=24), linked, unsubstituted + 0.00189231 Isoheptadecanoyllipoteichoic acid (n=24), linked, unsubstituted + 0.00189231 Anteisoheptadecanoyllipoteichoic acid (n=24), linked, unsubstituted + 0.00189231 Stearoyllipoteichoic acid (n=24), linked, glucose substituted + 0.00189231 Isoheptadecanoyllipoteichoic acid (n=24), linked, glucose substituted + 0.00189231 Anteisoheptadecanoyllipoteichoic acid (n=24), linked, glucose substituted + 0.00189231 Stearoyllipoteichoic acid (n=24), linked, N-acetyl-D-glucosamine + 0.00189231 Isoheptadecanoyllipoteichoic acid (n=24), linked, N-acetyl-D-glucosamine + 0.00189231 Anteisoheptadecanoyllipoteichoic acid (n=24), linked, N-acetyl-D-glucosamine + 0.00189231 Stearoyllipoteichoic acid (n=24), linked, D-alanine substituted + 0.00189231 Isoheptadecanoyllipoteichoic acid (n=24), linked, D-alanine substituted + 0.00189231 Anteisoheptadecanoyllipoteichoic acid (n=24), linked, D-alanine substituted => 41.257 ADP + 41.2497 Phosphate + 41.257 H+ + 0.285898 PPi + 0.00516549 apo-ACP + 0.00516549 Dimethylbenzimidazole + 0.00516549 Cobinamide + 0.00756924 Peptidoglycan polymer (n-1 subunits) + Biomass | cytosol | - | - | -
rxn02897_c0: Nicotinate-nucleotide:dimethylbenzimidazole phospho-D-ribosyltransferase | Dimethylbenzimidazole + Nicotinate ribonucleotide <=> H+ + Niacin + alpha-Ribazole 5'-phosphate | cytosol | 2.4.2.21 | - | -
rxn01265_c0: Nicotinate D-ribonucleotide:diphosphate phosphoribosyltransferase | Niacin + PRPP => PPi + Nicotinate ribonucleotide | cytosol | 2.4.2.11 | - | -
rxn02155_c0: ATP:nicotinamide-nucleotide adenylyltransferase | ATP + Nicotinate ribonucleotide <=> PPi + Deamido-NAD | cytosol | 2.7.7.18 | - | -
rxn00138_c0: deamido-NAD+:ammonia ligase (AMP-forming) | ATP + NH3 + Deamido-NAD => 2 H+ + AMP + PPi + NAD | cytosol | 6.3.1.5 | - | -
rxn03150_c0: alpha-ribazole 5-phosphate phosphatase | H2O + alpha-Ribazole 5'-phosphate => Phosphate + alpha-Ribazole | cytosol | 3.1.3.73 | - | -
rxn03538_c0: Adenosylcobalamin 5'-phosphate synthase | alpha-Ribazole + Adenosylcobinamide-GDP <=> H+ + Calomide + GMP | cytosol | 2.7.8.26 | - | -
rxn09562_c0: guanylate kinase (GMP:dATP) | H+ + dATP + GMP <=> GDP + dADP | cytosol | - | - | -
rxn05029_c0: ATP:cobinamide Cobeta-adenosyltransferase | ATP + Cobinamide <=> Adenosyl cobinamide + Triphosphate | cytosol | 2.5.1.17 | - | -
rxn13519_c0: Polyphosphate-glucokinase-reversible | D-Glucose + Triphosphate => H+ + PPi + D-glucose-6-phosphate | cytosol | - | - | -
rxn00558_c0: D-glucose-6-phosphate aldose-ketose-isomerase | D-glucose-6-phosphate <=> D-fructose-6-phosphate | cytosol | 5.3.1.9 | - | -
rxn00548_c0: D-fructose-6-phosphate D-erythrose-4-phosphate-lyase (adding phosphate; acetyl-phosphate-forming) | Phosphate + D-fructose-6-phosphate => H2O + Acetylphosphate + D-Erythrose4-phosphate | cytosol | 4.1.2.22 | - | -
rxn01332_c0: Phosphoenolpyruvate:D-erythrose-4-phosphate C-(1-carboxyvinyl)transferase (phosphate hydrolysing, 2-carboxy-2-oxoethyl-forming) | H2O + Phosphoenolpyruvate + D-Erythrose4-phosphate => Phosphate + DAHP | cytosol | 2.5.1.54, 4.1.2.15 | - | -
rxn02212_c0: 2-Dehydro-3-deoxy-D-arabino-heptonate 7-phosphate phosphate-lyase (cyclyzing) | DAHP => Phosphate + 5-Dehydroquinate | cytosol | 4.2.3.4 | - | -
rxn02213_c0: 3-Dehydroquinate hydro-lyase | 5-Dehydroquinate => H2O + 3-Dehydroshikimate | cytosol | 4.2.1.10 | - | -
rxn04662_c0: shikimate:NAD+ 3-oxidoreductase | NAD + Shikimate <=> H+ + NADH + 3-Dehydroshikimate | cytosol | 1.1.1.-, 1.1.1.282 | - | -
rxn01333_c0: sedoheptulose-7-phosphate:D-glyceraldehyde-3-phosphate glyceronetransferase | Glyceraldehyde3-phosphate + Sedoheptulose7-phosphate <=> D-fructose-6-phosphate + D-Erythrose4-phosphate | cytosol | 2.2.1.2 | - | -
rxn00551_c0: diphosphate:D-fructose-6-phosphate 1-phosphotransferase | PPi + D-fructose-6-phosphate => Phosphate + H+ + D-fructose-1,6-bisphosphate | cytosol | 2.7.1.90 | - | -
rxn00557_c0: ITP:D-fructose-6-phosphate 1-phosphotransferase | ITP + D-fructose-6-phosphate => H+ + IDP + D-fructose-1,6-bisphosphate | cytosol | 2.7.1.11 | - | -
rxn13141_c0: Glucosamine-6-phosphate deaminase | H2O + D-Glucosamine1-phosphate <=> D-fructose-6-phosphate + NH3 | cytosol | - | - | -
rxn00704_c0: alpha-D-Glucose 1-phosphate 1,6-phosphomutase | Glucose-1-phosphate <=> D-glucose-6-phosphate | cytosol | 5.4.2.2, 2.7.5.1 | - | -
rxn04413_c0: rxn04413 | GTP + Adenosyl cobinamide => H+ + GDP + Adenosyl cobinamide phosphate | cytosol | 2.7.1.156 | - | -
rxn03537_c0: Adenosyl cobinamide phosphate guanyltransferase | GTP + Adenosyl cobinamide phosphate <=> PPi + Adenosylcobinamide-GDP | cytosol | 2.7.7.62 | - | -
rxn06023_c0: CoA:apo-[acyl-carrier-protein] pantetheinephosphotransferase | CoA + apo-ACP <=> H+ + ACP + Adenosine 3-5-bisphosphate | cytosol | 2.7.8.7 | - | -
rxn00137_c0: Adenosine 3',5'-bisphosphate 3'-phosphohydrolase | H2O + Adenosine 3-5-bisphosphate => Phosphate + AMP | cytosol | 3.1.3.7 | - | -
rxn10194_c0: Teichoic acid (unsubstituted) export | Peptidoglycan polymer (n-1 subunits) + Prenol-45n teichoic acid <=> H+ + Undecaprenylphosphate + glycerol teichoic acid (n=45), linked, unsubstituted | cytosol | 7.5.2.4, 3.6.3.40 | - | -
rxn08040_c0: UDP-N-acetyl-D-glucosamine:undecaprenyl-phosphate N-acetyl-D-glucosamine phosphotransferase | UDP-N-acetylglucosamine + Undecaprenylphosphate <=> UMP + Undecaprenyl diphospho N-acetyl-glucosamine | cytosol | 2.7.8.33 | - | -
rxn00119_c0: ATP:UMP phosphotransferase | ATP + H+ + UMP <=> ADP + UDP | cytosol | 2.7.4.22, 2.7.4.14, 2.7.4.5 | - | -
rxn10197_c0: TECA4S | H2O + 30 UDP-glucose + 30 UDP-N-acetyl-D-galactosamine <=> 30 H+ + 30 UDP + 30 UMP + tcam | cytosol | - | - | -
rxn03852_c0: UDP-N-acetyl-D-mannosamine:N-acetyl-beta-D-glucosaminyldiphosphoundecaprenol beta-1,4-N-acetylmannosaminyltransferase | UDP-N-acetyl-D-mannosamine + Undecaprenyl diphospho N-acetyl-glucosamine <=> UDP + N-Acetyl-beta-D-mannosaminyl-1,4-N-acetyl-D- glucosaminyldiphosphoundecaprenol | cytosol | 2.4.1.187 | - | -
rxn10192_c0: CDP-glycerol:poly(glycerophosphate) glycerophosphotransferase | 45 CDPglycerol + N-Acetyl-beta-D-mannosaminyl-1,4-N-acetyl-D- glucosaminyldiphosphoundecaprenol <=> 45 H+ + 45 CMP + Prenol-45n teichoic acid | cytosol | 2.7.8.12 | - | -
rxn10191_c0: D-alanine-poly(phosphoribitol) ligase | 45 ATP + 45 D-Alanine + Prenol-45n teichoic acid => 90 H+ + 45 AMP + 45 PPi + Prenol-45n teichoic acid-alanine substituted | cytosol | 6.1.1.13 | - | -
rxn10196_c0: Teichoic acid (D-alanine substituted) export | Peptidoglycan polymer (n-1 subunits) + Prenol-45n teichoic acid-alanine substituted <=> H+ + Undecaprenylphosphate + glycerol teichoic acid (n=45), linked, D-ala substituted | cytosol | 7.5.2.4, 3.6.3.40 | - | -
rxn10195_c0: Teichoic acid (glucose substituted) export | Peptidoglycan polymer (n-1 subunits) + Prenol-45n teichoic acid-glucose substituted <=> H+ + Undecaprenylphosphate + glycerol teichoic acid (n=45), linked, glucose substituted | cytosol | 7.5.2.4, 3.6.3.40 | - | -
rxn10193_c0: Poly(glycerol-phosphate) alpha-glucosyltransferase | 45 UDP-glucose + Prenol-45n teichoic acid <=> 45 UDP + Prenol-45n teichoic acid-glucose substituted | cytosol | 2.4.1.52 | - | -
rxn10199_c0: Peptidoglycan subunit synthesis | Undecaprenyl-diphospho-N-acetylmuramoyl--N-acetylglucosamine-L-ala-D-glu-meso-2-6-diaminopimeloyl-D-ala-D-ala + Peptidoglycan polymer (n-1 subunits) <=> Bactoprenyl diphosphate + Peptidoglycan polymer (n subunits) | cytosol | - | - | -
rxn03901_c0: Undecaprenyl-diphosphate phosphohydrolase | H2O + Bactoprenyl diphosphate => Phosphate + 2 H+ + Undecaprenylphosphate | cytosol | 3.6.1.27 | - | -
rxn00224_c0: protoheme ferro-lyase (protoporphyrin-forming) | Fe2+ + Protoporphyrin <=> 2 H+ + Heme | cytosol | 4.99.1.1 | - | -
rxn09115_c0: heme-transporting ATPase | H2O [cytosol] + ATP [cytosol] + Heme [cytosol] => ADP [cytosol] + Phosphate [cytosol] + H+ [cytosol] + Heme [extracellular space] | several | 3.6.3.41 | - | -
rxn12221_c0: sirohydrochlorin ferrochelatase | Fe2+ + Sirohydrochlorin <=> 2 H+ + Siroheme | cytosol | - | - | -
rxn05622_c0: Na(+)-transporting ATPase | H2O [cytosol] + ATP [cytosol] + Na+ [cytosol] => ADP [cytosol] + Phosphate [cytosol] + H+ [cytosol] + Na+ [extracellular space] | several | 3.6.3.7, 7.2.2.1, 7.2.2.3 | k141_152_13044_10648 or k141_21_983_2935 | -
rxn08715_c0: Mercury (Hg+2) ABC transporter (periplasm) | H2O [cytosol] + ATP [cytosol] + Hg2+ [cytosol] => ADP [cytosol] + Phosphate [cytosol] + H+ [cytosol] + Hg2+ [extracellular space] | several | - | k141_157_2031_31 | -
rxn08762_c0: K(+)-importing ATPase | H2O [cytosol] + ATP [cytosol] + K+ [extracellular space] => ADP [cytosol] + Phosphate [cytosol] + H+ [cytosol] + K+ [cytosol] | several | 3.6.3.10, 3.6.3.12, 7.2.2.d | k141_152_13044_10648 or k141_21_983_2935 | -
rxn08924_c0: Mg2+-importing ATPase | H2O [cytosol] + ATP [cytosol] + Mg [extracellular space] => ADP [cytosol] + Phosphate [cytosol] + H+ [cytosol] + Mg [cytosol] | several | 3.6.3.2, 7.2.2.m | k141_152_13044_10648 | -
rxn10344_c0: Lead (Pb+2) ABC transporter | H2O [cytosol] + ATP [cytosol] + Pb [cytosol] => ADP [cytosol] + Phosphate [cytosol] + H+ [cytosol] + Pb [extracellular space] | several | - | k141_157_2040_145 | -
rxn10558_c0: H+/K+ gastric/non-gastric P-ATPase and ABC ATPase | H2O [cytosol] + ATP [cytosol] + K+ [extracellular space] => ADP [cytosol] + Phosphate [cytosol] + K+ [cytosol] + H+ [extracellular space] | several | - | k141_152_13044_10648 or k141_21_983_2935 | -
rxn10578_c0: Na+/K+-exchanging ATPase | H2O [cytosol] + ATP [cytosol] + Na+ [cytosol] + K+ [extracellular space] => ADP [cytosol] + Phosphate [cytosol] + H+ [cytosol] + Na+ [extracellular space] + K+ [cytosol] | several | - | k141_152_13044_10648 or k141_21_983_2935 | -
rxn05319_c0: H2Ot5 | H2O [extracellular space] <=> H2O [cytosol] | several | - | - | -
rxn05466_c0: Ammonia transport via diffusion | NH3 [extracellular space] <=> NH3 [cytosol] | several | - | - | -
rxn05467_c0: CO2 transporter via diffusion | CO2 [extracellular space] <=> CO2 [cytosol] | several | - | - | -
rxn05468_c0: O2 transport via diffusion | O2 [extracellular space] <=> O2 [cytosol] | several | - | - | -
rxn05481_c0: 5-Methylthio-D-ribose transport in/out via proton symport | H+ [extracellular space] + 5-Methylthio-D-ribose [extracellular space] <=> H+ [cytosol] + 5-Methylthio-D-ribose [cytosol] | several | - | - | -
rxn05488_c0: acetate reversible transport via proton symport | H+ [extracellular space] + Acetate [extracellular space] <=> H+ [cytosol] + Acetate [cytosol] | several | 2.A.1.13.- | - | -
rxn05634_c0: propionate transp or t in via proton symp or t | H+ [extracellular space] + Propionate [extracellular space] <=> H+ [cytosol] + Propionate [cytosol] | several | 2.A.20.-.- | - | -
rxn05667_c0: Urea transport via facilitate diffusion | Urea [extracellular space] <=> Urea [cytosol] | several | - | - | -
rxn07919_c0: (R)-Propane-1,2-diol transport via diffusion (extracellular to periplasm) | (R)-1,2-Propanediol [cytosol] <=> (R)-1,2-Propanediol [extracellular space] | several | - | - | -
rxn07921_c0: (S)-Propane-1,2-diol transport via diffusion (extracellular to periplasm) | 1,2-Propanediol [cytosol] <=> 1,2-Propanediol [extracellular space] | several | - | - | -
rxn08276_c0: Cyanide transport via diffusion (extracellular to periplasm) | HCN [cytosol] <=> HCN [extracellular space] | several | - | - | -
rxn08358_c0: Dimethyl sulfoxide transport via diffusion (extracellular to periplasm) | DMSO [cytosol] <=> DMSO [extracellular space] | several | - | - | -
rxn08359_c0: Dimethyl sulfide transport via diffusion (extracellular to periplasm) | Methyl sulfide [cytosol] <=> Methyl sulfide [extracellular space] | several | - | - | -
rxn08428_c0: ethanol transport via diffusion (extracellular to periplasm) | Ethanol [cytosol] <=> Ethanol [extracellular space] | several | - | - | -
rxn08635_c0: Glyceraldehyde transport via diffusion (extracellular to periplasm) | D-Glyceraldehyde [cytosol] <=> D-Glyceraldehyde [extracellular space] | several | - | - | -
rxn08685_c0: hydrogen peroxide transport via diffusion (external) | H2O2 [cytosol] <=> H2O2 [extracellular space] | several | - | - | -
rxn08751_c0: Indole transport via diffusion (extracellular to periplasm) | indol [cytosol] <=> indol [extracellular space] | several | - | - | -
rxn08956_c0: molybdate transport via diffusion (extracellular to periplasm) | Molybdate [cytosol] <=> Molybdate [extracellular space] | several | - | - | -
rxn08966_c0: nitrious oxide transport via diffusion (extracellular to periplasm) | Nitrous oxide [cytosol] <=> Nitrous oxide [extracellular space] | several | - | - | -
rxn09008_c0: nitric oxide transport via diffusion (extracellular to periplasm) | NO [cytosol] <=> NO [extracellular space] | several | - | - | -
rxn09169_c0: propanal transport via diffusion (extracellular to periplasm) | Propanal [cytosol] <=> Propanal [extracellular space] | several | - | - | -
rxn09317_c0: Trimethylamine N-oxide transport via diffusion (extracellular to periplasm) | (CH3)3NO [cytosol] <=> (CH3)3NO [extracellular space] | several | - | - | -
rxn10470_c0: Methanethiol Transport | MTTL [extracellular space] <=> MTTL [cytosol] | several | - | - | -
rxn10471_c0: Methane Transport | Methane [extracellular space] <=> Methane [cytosol] | several | - | - | -
rxn10570_c0: Methanol diffusion | Methanol [extracellular space] <=> Methanol [cytosol] | several | - | - | -
rxn00430_c0: methanol:NAD+ oxidoreductase | NAD + Methanol <=> H+ + NADH + Formaldehyde | cytosol | 1.1.1.244 | - | -
rxn08461_c0: formaldehyde transport via diffusion (extracellular to periplasm) | Formaldehyde [cytosol] <=> Formaldehyde [extracellular space] | several | - | - | -
rxn12739_c0: dimethylglycine dehydrogenase | H2O + H+ + FAD + Dimethylglycine <=> Formaldehyde + Sarcosine + FADH2 | cytosol | 1.5.99.2 | - | -
rxn00270_c0: S-Adenosyl-L-methionine:glycine N-methyltransferase | S-Adenosyl-L-methionine + Glycine <=> H+ + S-Adenosyl-homocysteine + Sarcosine | cytosol | 2.1.1.156, 2.1.1.162, 2.1.1.20 | - | -
rxn02287_c0: S-Adenosyl-L-methionine:uroporphyrin-III C-methyltransferase | 2 S-Adenosyl-L-methionine + UroporphyrinogenIII <=> H+ + 2 S-Adenosyl-homocysteine + Precorrin 2 | cytosol | 2.1.1.107 | - | -
rxn05011_c0: S-adenosyl-L-methionine:N,N-dimethylglycine N-methyltransferase | H+ + BET + S-Adenosyl-homocysteine => S-Adenosyl-L-methionine + Dimethylglycine | cytosol | 2.1.1.-, 2.1.1.157, 2.1.1.161 | - | -
rxn04704_c0: coproporphyrinogen-III:S-adenosyl-L-methionine oxidoreductase(decarboxylating) | 2 S-Adenosyl-L-methionine + CoproporphyrinogenIII => 2 L-Methionine + 2 CO2 + ProtoporphyrinogenIX + 2 5'-Deoxyadenosine | cytosol | 1.3.98.3 | - | -
rxn09672_c0: L-methionine reversible transport via proton symport | H+ [extracellular space] + L-Methionine [extracellular space] <=> H+ [cytosol] + L-Methionine [cytosol] | several | - | - | -
rxn09180_c0: protoporphyrinogen oxidase (anaerobic) | 3 Fumarate + ProtoporphyrinogenIX => 3 Succinate + Protoporphyrin | cytosol | 1.3.3.4 | - | -
rxn05654_c0: Transport of succinate, extracellular | 2 H+ [extracellular space] + Succinate [extracellular space] <=> 2 H+ [cytosol] + Succinate [cytosol] | several | 2.A.56.-.- | - | -
rxn39250_c0: 5-deoxyadenosine phosphorylase | Phosphate + 5'-Deoxyadenosine => Adenine + 5-Deoxyribose-1-phosphate | cytosol | - | - | -
rxn39251_c0: S-methyl-5-thioribose-1-phosphate isomerase | 5-Deoxyribose-1-phosphate <=> 5-deoxy-D-ribulose-1-phosphate-c0 | cytosol | - | - | -
rxn39252_c0: 5-deoxyribulose-1-phosphate aldolase | 5-deoxy-D-ribulose-1-phosphate-c0 <=> Acetaldehyde + Glycerone-phosphate | cytosol | - | - | -
rxn08032_c0: acetaldehyde transport via diffusion (extracellular to periplasm) | Acetaldehyde [cytosol] <=> Acetaldehyde [extracellular space] | several | - | - | -
rxn13812_c0: L-aspartate oxidase | Glycerone-phosphate + L-Aspartate + FAD => 2 H2O + Phosphate + Quinolinate + FADH2 | cytosol | - | - | -
rxn02402_c0: Nicotinate-nucleotide:pyrophosphate phosphoribosyltransferase (carboxylating) | H+ + PRPP + Quinolinate => PPi + CO2 + Nicotinate ribonucleotide | cytosol | 2.4.2.19 | - | -
rxn13395_c0: sirohydrochlorin dehydrogenase | NADP + Precorrin 2 <=> 2 H+ + NADPH + Sirohydrochlorin | cytosol | - | - | -
rxn10577_c0: Nitrogen exchange, diffusion | N2 [extracellular space] <=> N2 [cytosol] | several | - | - | -
rxn31154_c0: Ex16 | hn [extracellular space] <=> hn [cytosol] | several | - | - | -
rxn39175_c0: TrnRxn_cpd03662 | n-Butanol [cytosol] <=> n-Butanol [extracellular space] | several | - | - | -
rxn90022_c0: Acetone diffusion | Acetone [cytosol] <=> Acetone [extracellular space] | several | - | - | -
rxn90023_c0 | 1,3-Propanediol [cytosol] <=> 1,3-Propanediol [extracellular space] | several | - | - | -
rxn00029_c0: 5-aminolevulinate hydro-lyase (adding 5-aminolevulinate and cyclizing; porphobilinogen-forming) | 2 5-Aminolevulinate => 2 H2O + H+ + Porphobilinogen | cytosol | 4.2.1.24 | - | -
rxn00060_c0: porphobilinogen:(4-[2-carboxyethyl]-3-[carboxymethyl]pyrrol-2-yl)methyltransferase (hydrolysing) | H2O + 4 Porphobilinogen => 4 NH3 + Hydroxymethylbilane | cytosol | 2.5.1.61, 4.3.1.8 | - | -
rxn02264_c0: Hydroxymethylbilane hydro-lyase(cyclizing) | Hydroxymethylbilane <=> H2O + UroporphyrinogenIII | cytosol | 4.2.1.75 | - | -
rxn02288_c0: Uroporphyrinogen-III carboxy-lyase | 4 H+ + UroporphyrinogenIII => 4 CO2 + CoproporphyrinogenIII | cytosol | 4.1.1.37 | - | -
rxn00078_c0: ATP:NADH 2'-phosphotransferase | ATP + NADH => ADP + H+ + NADPH | cytosol | 2.7.1.86 | - | -
rxn00114_c0: ATP:carbamate phosphotransferase | ATP + CO2 + NH3 <=> ADP + 2 H+ + Carbamoylphosphate | cytosol | 2.7.2.2 | - | -
rxn01018_c0: Carbamoyl-phosphate:L-aspartate carbamoyltransferase | L-Aspartate + Carbamoylphosphate <=> Phosphate + H+ + N-Carbamoyl-L-aspartate | cytosol | 2.1.3.2 | - | -
rxn01465_c0: (S)-Dihydroorotate amidohydrolase | H2O + S-Dihydroorotate <=> H+ + N-Carbamoyl-L-aspartate | cytosol | 3.5.2.3 | - | -
rxn01020_c0: Carbamoyl-phosphate:putrescine carbamoyltransferase | Putrescine + Carbamoylphosphate <=> Phosphate + H+ + N-Carbamoylputrescine | cytosol | 2.1.3.6 | - | -
rxn00299_c0: GTP 7,8-8,9-dihydrolase | H2O + GTP => 2 H+ + Formate + 7,8-Dihydroneopterin 3'-triphosphate | cytosol | 3.5.4.16 | - | -
rxn00690_c0: Formate:tetrahydrofolate ligase (ADP-forming) | ATP + Formate + Tetrahydrofolate => ADP + Phosphate + 10-Formyltetrahydrofolate | cytosol | 6.3.4.3 | - | -
rxn04783_c0: glycinamide ribonucleotide transformylase | ATP + Formate + GAR => ADP + Phosphate + H+ + N-Formyl-GAR | cytosol | 2.1.2.- | - | -
rxn03084_c0: 5'-Phosphoribosylformylglycinamide:L-glutamine amido-ligase (ADP-forming) | H2O + ATP + L-Glutamine + N-Formyl-GAR => ADP + Phosphate + H+ + L-Glutamate + 5'-Phosphoribosylformylglycinamidine | cytosol | 6.3.5.3 | - | -
rxn00182_c0: L-Glutamate:NAD+ oxidoreductase (deaminating) | H2O + NAD + L-Glutamate <=> H+ + NADH + 2-Oxoglutarate + NH3 | cytosol | 1.4.1.2, 1.4.1.3, 1.4.1.4 | - | -
rxn00806_c0: L-Leucine:2-oxoglutarate aminotransferase | 2-Oxoglutarate + L-Leucine <=> L-Glutamate + 4MOP | cytosol | 2.6.1.42, 2.6.1.6, 2.6.1.67 | - | -
rxn00193_c0: glutamate racemase | L-Glutamate <=> D-Glutamate | cytosol | 5.1.1.3 | - | -
rxn00646_c0: L-Glutamate:L-cysteine gamma-ligase (ADP-forming) | ATP + L-Glutamate + L-Cysteine => ADP + Phosphate + H+ + gamma-Glutamylcysteine | cytosol | 6.3.2.2 | - | -
rxn00351_c0: gamma-L-Glutamyl-L-cysteine:glycine ligase (ADP-forming) | ATP + Glycine + gamma-Glutamylcysteine => ADP + Phosphate + H+ + GSH | cytosol | 6.3.2.3 | - | -
rxn01575_c0: L-Isoleucine:2-oxoglutarate aminotransferase | 2-Oxoglutarate + L-Isoleucine <=> L-Glutamate + 3MOP | cytosol | 2.6.1.42 | - | -
rxn01603_c0: 7,8-dihydropteroate:L-glutamate ligase (ADP-forming) | ATP + L-Glutamate + Dihydropteroate => ADP + Phosphate + H+ + Dihydrofolate | cytosol | 6.3.2.12 | - | -
rxn00684_c0: 5,6,7,8-Tetrahydrofolate:NAD+ oxidoreductase | NAD + Tetrahydrofolate <=> H+ + NADH + Dihydrofolate | cytosol | 1.5.1.3, 1.5.1.4 | - | -
rxn05297_c0: GLUt2 | H+ [extracellular space] + L-Glutamate [extracellular space] <=> H+ [cytosol] + L-Glutamate [cytosol] | several | - | - | -
rxn11174_c0: rxn11174 | Pyruvate + L-Glutamate <=> 2-Oxoglutarate + D-Alanine | cytosol | - | - | -
rxn10318_c0: stearoyl-lipoteichoic acid synthesis (n=24), unlinked, D-alanine substituted | 24 ATP + 24 D-Alanine + Stearoyllipoteichoic acid (n=24), linked, unsubstituted => 48 H+ + 24 AMP + 24 PPi + Stearoyllipoteichoic acid (n=24), linked, D-alanine substituted | cytosol | - | - | -
rxn10319_c0: isoheptadecanoyl-lipoteichoic acid synthesis (n=24), unlinked, D-alanine substituted | 24 ATP + 24 D-Alanine + Isoheptadecanoyllipoteichoic acid (n=24), linked, unsubstituted => 48 H+ + 24 AMP + 24 PPi + Isoheptadecanoyllipoteichoic acid (n=24), linked, D-alanine substituted | cytosol | - | - | -
rxn10320_c0: anteisoheptadecanoyl-lipoteichoic acid synthesis (n=24), unlinked, D-alanine substituted | 24 ATP + 24 D-Alanine + Anteisoheptadecanoyllipoteichoic acid (n=24), linked, unsubstituted => 48 H+ + 24 AMP + 24 PPi + Anteisoheptadecanoyllipoteichoic acid (n=24), linked, D-alanine substituted | cytosol | - | - | -
rxn00283_c0: alanine racemase | L-Alanine <=> D-Alanine | cytosol | 5.1.1.10, 5.1.1.1 | - | -
rxn08291_c0: D-Amino acid dehydrogenase | H2O + H+ + D-Alanine + FAD => Pyruvate + NH3 + FADH2 | cytosol | 1.4.99.6 | - | -
rxn01644_c0: L-Aspartate-4-semialdehyde hydro-lyase (adding pyruvate and cyclizing) | Pyruvate + L-Aspartate4-semialdehyde => H2O + H+ + (2S,4S)-4-Hydroxy-2,3,4,5-tetrahydrodipicolinate | cytosol | 4.3.3.7, 4.2.1.52 | - | -
rxn03909_c0: 1-Deoxy-D-xylulose-5-phosphate pyruvate-lyase (carboxylating) | H+ + Pyruvate + Glyceraldehyde3-phosphate => CO2 + 1-deoxy-D-xylulose5-phosphate | cytosol | 2.2.1.7 | - | -
rxn03958_c0: 1-Deoxy-D-xylulose-5-phosphate isomeroreductase | NADP + 2-C-methyl-D-erythritol4-phosphate <=> H+ + NADPH + 1-deoxy-D-xylulose5-phosphate | cytosol | 1.1.1.267 | - | -
rxn05469_c0: pyruvate reversible transport via proton symport | H+ [extracellular space] + Pyruvate [extracellular space] <=> H+ [cytosol] + Pyruvate [cytosol] | several | - | - | -
rxn02269_c0: (S)-3-methyl-2-oxopentanoate:NAD+ 2-oxidoreductase (CoA-methylbutanoylating) | NAD + CoA + 3MOP => NADH + CO2 + 2-Methylbutyryl-CoA | cytosol | 1.2.1.25 | - | -
rxn05276_c0: b-ketoacyl synthetase (Anteiso-C17:0) | 17 H+ + 12 NADPH + 6 Malonyl-CoA + 2-Methylbutyryl-CoA => 5 H2O + 7 CoA + 12 NADP + 6 CO2 + fa12 | cytosol | - | - | -
rxn05251_c0: FACOAL170(anteiso) | ATP + CoA + fa12 => AMP + PPi + fa12coa | cytosol | 6.2.1.2, 6.2.1.3 | - | -
rxn10206_c0: anteisoheptadecanoyl-glycerol-3-phosphate O-acyltransferase | Glycerol-3-phosphate + fa12coa => CoA + 1-anteisoheptadecanoyl-sn-glycerol 3-phosphate | cytosol | 2.3.1.15 | - | -
rxn10215_c0: anteisoheptadecanoyl-1-acylglycerol-3-phosphate O-acyltransferase | fa12coa + 1-anteisoheptadecanoyl-sn-glycerol 3-phosphate => H+ + CoA + 1,2-dianteisoheptadecanoyl-sn-glycerol 3-phosphate | cytosol | 2.3.1.51 | - | -
rxn10221_c0: anteisoheptadecanoyl-phosphatidate cytidylyltransferase | CTP + 1,2-dianteisoheptadecanoyl-sn-glycerol 3-phosphate <=> H+ + PPi + CDP-1,2-dianteisoheptadecanoylglycerol | cytosol | 2.7.7.41 | - | -
rxn10227_c0: anteisoheptadecanoyl-CDPdiacylglycerol-serine O-phosphatidyltransferase | L-Serine + CDP-1,2-dianteisoheptadecanoylglycerol => 2 H+ + CMP + Dianteisoheptadecanoylphosphatidylserine | cytosol | 2.7.8.8 | - | -
rxn10233_c0: anteisoheptadecanoyl-phosphatidylserine decarboxylase | 2 H+ + Dianteisoheptadecanoylphosphatidylserine <=> CO2 + Dianteisoheptadecanoylphosphatidylethanolamine | cytosol | 4.1.1.65 | - | -
rxn10260_c0: anteisoheptadecanoyl-CDPdiacylglycerol:sn-glycerol-3-phosphate 3-phosphatidyltransferase | Glycerol-3-phosphate + CDP-1,2-dianteisoheptadecanoylglycerol <=> CMP + Dianteisoheptadecanoylphosphatidylglycerophosphate | cytosol | 2.7.8.5 | - | -
rxn10266_c0: anteisoheptadecanoyl-Phosphatidylglycerophosphate phosphohydrolase | H2O + Dianteisoheptadecanoylphosphatidylglycerophosphate => Phosphate + H+ + Dianteisoheptadecanoylphosphatidylglycerol | cytosol | 3.1.3.27 | - | -
rxn10338_c0: anteisoheptadecanoyl-cardiolipin synthase | 2 Dianteisoheptadecanoylphosphatidylglycerol <=> Glycerol + Anteisoheptadecanoylcardiolipin (B. subtilis) | cytosol | - | - | -
rxn10336_c0: stearoyl-cardiolipin synthase | 2 Phosphatidylglycerol dioctadecanoyl <=> Glycerol + Stearoylcardiolipin (B. subtilis) | cytosol | - | - | -
rxn10337_c0: isoheptadecanoyl-cardiolipin synthase | 2 Diisoheptadecanoylphosphatidylglycerol <=> Glycerol + Isoheptadecanoylcardiolipin (B. subtilis) | cytosol | - | - | -
rxn15106_c0: Glycerol hydro-lyase | Glycerol => H2O + L-Lactaldehyde | cytosol | 4.2.1.30 | - | -
rxn10239_c0: anteisoheptadecanoyl-phosphatidic acid phosphatase | H2O + 1,2-dianteisoheptadecanoyl-sn-glycerol 3-phosphate => Phosphate + H+ + 1,2-Dianteisoheptadecanoyl-sn-glycerol | cytosol | 3.1.3.4 | - | -
rxn10284_c0: anteisoheptadecanoyl-UDP-glucosyltransferase (monoglucosyl) | UDP-glucose + 1,2-Dianteisoheptadecanoyl-sn-glycerol <=> UDP + Monoglucosyl-1,2 dianteisoheptadecanoylglycerol | cytosol | - | - | -
rxn10275_c0: anteisoheptadecanoyl-UDP-glucosyltransferase (diglucosyl) | UDP-glucose + Monoglucosyl-1,2 dianteisoheptadecanoylglycerol <=> UDP + Diglucosyl-1,2 dianteisoheptadecanoylglycerol | cytosol | - | - | -
rxn10293_c0: anteisoheptadecanoyl-lipoteichoic acid synthesis (n=24), linked, unsubstituted | 24 CDPglycerol + Diglucosyl-1,2 dianteisoheptadecanoylglycerol <=> 24 H+ + 24 CMP + Anteisoheptadecanoyllipoteichoic acid (n=24), linked, unsubstituted | cytosol | 2.7.8.12 | - | -
rxn10302_c0: anteisoheptadecanoyl-lipoteichoic acid synthesis (n=24), linked, glucose substituted | Anteisoheptadecanoyllipoteichoic acid (n=24), linked, unsubstituted + 24 UDP-glucose <=> 24 UDP + Anteisoheptadecanoyllipoteichoic acid (n=24), linked, glucose substituted | cytosol | 2.4.1.52 | - | -
rxn10311_c0: anteisoheptadecanoyl-lipoteichoic acid synthesis (n=24), linked, N-acetylglucosamine substituted | 24 UDP-N-acetylglucosamine + Anteisoheptadecanoyllipoteichoic acid (n=24), linked, unsubstituted <=> 24 UDP + Anteisoheptadecanoyllipoteichoic acid (n=24), linked, N-acetyl-D-glucosamine | cytosol | 2.7.8.- | - | -
rxn01207_c0: 4-methyl-2-oxopentanoate:NAD+ oxidoreductase (CoA-mehtylpropanoylating) | NAD + CoA + 4MOP => NADH + CO2 + Isovaleryl-CoA | cytosol | 1.2.1.25 | - | -
rxn05275_c0: b-ketoacyl synthetase (Iso-C17:0) | 17 H+ + 12 NADPH + 6 Malonyl-CoA + Isovaleryl-CoA => 5 H2O + 7 CoA + 12 NADP + 6 CO2 + fa11 | cytosol | - | - | -